mycolyl-arabinogalactan-peptidoglycan complex biosynthesis in Brevundimonas naejangsanensis
Subsystem of Brevundimonas-naejangsanensis (paromita98/RECONSTRUCTION-OF-GENOME-SCALE-METABOLIC-MODEL), a genome-scale metabolic model of Brevundimonas naejangsanensis. It holds 3 reactions.

1. UDPglucose 4-epimerase, EC 5.1.3.2
   UDP-glucose <-> UDP-galactose  (cytosol)
   MetaNetX MNXR105057

2. UDP-N-acetyl-D-glucosamine 4-epimerase, EC 5.1.3.7
   UDP-N-acetylglucosamine <-> UDP-N-acetyl-D-galactosamine  (cytosol)
   KEGG R00418; MetaNetX MNXR105027

3. dTDPglucose 4-epimerase, EC 5.1.3.2
   dTDPglucose <-> dTDP-galactose  (cytosol)
   KEGG R02984; MetaNetX MNXR107867